One subsystem of filtered-Reactions.tbl (DriesClose/Validation-PaRMMoSaHN), a genome-scale metabolic model of an organism or community that the file does not name: 35 reactions and 10 genes.

- NAD + Ethanol ⇌ H+ + NADH + Acetaldehyde in the cytosol. Ethanol:NAD+ oxidoreductase (EC 1.1.1.1), encoded by NOEMGP_11310 or NOEMGP_12045 or NOEMGP_12995.
- NAD + Glycerol ⇌ H+ + NADH + D-Glyceraldehyde in the cytosol. Glycerol:NAD+ oxidoreductase (EC 1.1.1.1), encoded by NOEMGP_01005 or NOEMGP_01010 or NOEMGP_06640 or NOEMGP_11310 or NOEMGP_12045 or NOEMGP_12995.
- NAD + Retinol ⇌ H+ + NADH + Retinal in the cytosol. Retinol:NAD+ oxidoreductase (EC 1.1.1.1), encoded by NOEMGP_11310 or NOEMGP_12045 or NOEMGP_12995.
- H2O + O2 + Tryptamine → H2O2 + NH3 + Indoleacetaldehyde in the cytosol. Tryptamine:oxygen oxidoreductase(deaminating)(flavin-containing) (EC 1.4.3.4, 1.4.3.9), encoded by NOEMGP_16525 or NOEMGP_16685.
- H+ + NADH + Propanal ⇌ NAD + Optal in the cytosol. Propane-1,3-diol:NAD+ 1-oxidoreductase (EC 1.1.1.1), encoded by NOEMGP_11310 or NOEMGP_12045 or NOEMGP_12995 or NOEMGP_14250 or NOEMGP_14885.
- H2O + O2 + Tyramine → H2O2 + NH3 + 4-Hydroxyphenylacetaldehyde in the cytosol. Tyramine:oxygen oxidoreductase(deaminating)(flavin-containing) (EC 1.4.3.4, 1.4.3.9), encoded by NOEMGP_16525 or NOEMGP_16685.
- NAD + Tyrosol ⇌ H+ + NADH + 4-Hydroxyphenylacetaldehyde in the cytosol. 4-Hydroxyphenylethanol:NAD+ oxidoreductase (EC 1.1.1.1), encoded by NOEMGP_11310 or NOEMGP_12045 or NOEMGP_12995.
- H2O + O2 + Aminoacetone → H2O2 + NH3 + 2-Oxopropanal in the cytosol. Aminoacetone:oxygen oxidoreductase(deaminating)(flavin-containing) (EC 1.4.3.4, 1.4.3.9), encoded by NOEMGP_16525 or NOEMGP_16685.
- H2O + O2 + Arterenol → H2O2 + NH3 + 3,4-Dihydroxymandelaldehyde in the cytosol. 4-[(1R)-2-Amino-1-hydroxyethyl]-1,2-benzenediol:oxygen oxidoreductase(deaminating)(flavin-containing) (EC 1.4.3.4, 1.4.3.9), encoded by NOEMGP_16525 or NOEMGP_16685.
- NAD + 3,4-Dihydroxyphenylethyleneglycol ⇌ H+ + NADH + 3,4-Dihydroxymandelaldehyde in the cytosol. 3,4-Dihydroxyphenylethyleneglycol:NAD+ oxidoreductase (EC 1.1.1.1), encoded by NOEMGP_11310 or NOEMGP_12045 or NOEMGP_12995.
- NAD + 2-phenylethanol ⇌ H+ + NADH + alpha-Tolualdehyde in the cytosol. Phenylethylalcohol:NAD+ oxidoreductase (EC 1.1.1.1), encoded by NOEMGP_11310 or NOEMGP_12045 or NOEMGP_12995.
- H2O + O2 + Phenethylamine → H2O2 + NH3 + alpha-Tolualdehyde in the cytosol. Phenethylamine:oxygen oxidoreductase (deaminating) (EC 1.4.3.4, 1.4.3.9), encoded by NOEMGP_16525 or NOEMGP_16685.
- H2O + O2 + Serotonin → H2O2 + NH3 + 5-Hydroxyindoleacetaldehyde in the cytosol. 5-Hydroxytryptamine:oxygen oxidoreductase(deaminating)(flavin-containing) (EC 1.4.3.4, 1.4.3.9), encoded by NOEMGP_16525 or NOEMGP_16685.
- H2O + O2 + L-Adrenaline → H2O2 + 3,4-Dihydroxymandelaldehyde + Methanamine in the cytosol. 4-[(1R)-1-Hydroxy-2-(methylamino)ethyl]-1,2-benzenediol:oxygen oxidoreductase(deaminating)(flavin-containing) (EC 1.4.3.4, 1.4.3.9), encoded by NOEMGP_16525 or NOEMGP_16685.
- H2O + O2 + N-Acetylputrescine → H2O2 + NH3 + N4-Acetylaminobutanal in the cytosol. N-Acetylputrescine:oxygen oxidoreductase(deaminating)(flavin-containing) (EC 1.4.3.4, 1.4.3.9), encoded by NOEMGP_16525 or NOEMGP_16685.
- H2O + O2 + Dopamine → H2O2 + NH3 + Protocatechuatealdehyde in the cytosol. 4-(2-Aminoethyl)-1,2-benzenediol:oxygen oxidoreductase(deaminating)(flavin-containing) (EC 1.4.3.4, 1.4.3.9), encoded by NOEMGP_16525 or NOEMGP_16685.
- H2O + O2 + 3-Methylhistamine → H2O2 + NH3 + Methylimidazoleacetaldehyde in the cytosol. N-Methylhistamine:oxygen oxidoreductase (deaminating) (copper-containing) (EC 1.4.3.4, 1.4.3.9), encoded by NOEMGP_16525 or NOEMGP_16685.
- NAD + 5beta-Cholestane-3alpha,7alpha,26-triol ⇌ H+ + NADH + 3alpha,7alpha-Dihydroxy-5beta-cholestan-26-al in the cytosol. rxn03282 (EC 1.1.1.1), encoded by NOEMGP_11310 or NOEMGP_12045 or NOEMGP_12995.
- H2O + O2 + 3-Methoxytyramine → H2O2 + NH3 + 3-Methoxy-4-hydroxyphenylacetaldehyde in the cytosol. 3-Methoxytyramine:oxygen oxidoreductase (deaminating) (copper-containing) (EC 1.4.3.4, 1.4.3.9), encoded by NOEMGP_16525 or NOEMGP_16685.
- H2O + O2 + L-Normetanephrine → H2O2 + NH3 + 3-Methoxy-4-hydroxyphenylglycolaldehyde in the cytosol. L-Normetanephrine:oxygen oxidoreductase (deaminating) (copper-containing) (EC 1.4.3.4, 1.4.3.9), encoded by NOEMGP_16525 or NOEMGP_16685.
- H2O + O2 + L-Metanephrine → H2O2 + Methanamine + 3-Methoxy-4-hydroxyphenylglycolaldehyde in the cytosol. L-Metanephrine:oxygen oxidoreductase (deaminating) (flavin-containing) (EC 1.4.3.4, 1.4.3.9), encoded by NOEMGP_16525 or NOEMGP_16685.
- O2 + 3-Hydroxykynurenamine → H2O2 + NH3 + Quinoline-4,8-diol in the cytosol. 3-Hydroxykynurenamine:oxygen oxidoreductase(deaminating)(flavin-containing) (EC 1.4.3.4, 1.4.3.9), encoded by NOEMGP_16525 or NOEMGP_16685.
- O2 + 5-Hydroxykynurenamine → H2O2 + NH3 + Quinoline-4,6-diol in the cytosol. 5-Hydroxykynurenamine:oxygen oxidoreductase(deaminating)(flavin-containing) (EC 1.4.3.4, 1.4.3.9), encoded by NOEMGP_16525 or NOEMGP_16685.
- NAD + Isoamyl alcohol ⇌ H+ + NADH + 3-Methylbutanal in the cytosol. 3-Methylbutanol:NAD(P) oxidoreductase (EC 1.1.1.1), encoded by NOEMGP_11310 or NOEMGP_12045 or NOEMGP_12995.
- NAD + 1-Naphthalenemethanol ⇌ H+ + NADH + 1-Naphthaldehyde in the cytosol. 1-hydroxymethylnaphthalene:NAD+ oxidoreductase (EC 1.1.1.1), encoded by NOEMGP_11310 or NOEMGP_12045 or NOEMGP_12995.
- NAD + (2-Naphthyl)methanol ⇌ H+ + NADH + 2-Naphthaldehyde in the cytosol. (2-naphthyl)methanol:NAD+ oxidoreductase (EC 1.1.1.1), encoded by NOEMGP_11310 or NOEMGP_12045 or NOEMGP_12995.
- H+ + NADH + Chloral hydrate → H2O + NAD + Trichloroethanol in the cytosol. Trichloroethanol:NAD+ oxidoreductase (EC 1.1.1.1), encoded by NOEMGP_11310 or NOEMGP_12045 or NOEMGP_12995.
- H+ + NADH + Aldophosphamide ⇌ NAD + Alcophosphamide in the cytosol. alcophosphamide:NAD+ oxidoreductase (EC 1.1.1.1), encoded by NOEMGP_11310 or NOEMGP_12045 or NOEMGP_12995.
- NAD + 2-Phenyl-1,3-propanediol monocarbamate ⇌ H+ + NADH + 3-Carbamoyl-2-phenylpropionaldehyde in the cytosol. 2-phenyl-1,3-propanediol monocarbamate:NAD+ oxidoreductase (EC 1.1.1.1), encoded by NOEMGP_11310 or NOEMGP_12045 or NOEMGP_12995.
- NAD + 4-Hydroxy-5-phenyltetrahydro-1,3-oxazin-2-one ⇌ H+ + NADH + 5-Phenyl-1,3-oxazinane-2,4-dione in the cytosol. 4-hydroxy-5-phenyltetrahydro-1,3-oxazin-2-one:NAD+ oxidoreductase (EC 1.1.1.1), encoded by NOEMGP_11310 or NOEMGP_12045 or NOEMGP_12995.
- H2O + O2 + Didemethylcitalopram → H2O2 + NH3 + Citalopram aldehyde in the cytosol. didemethylcitalopram:oxygen oxidoreductase(deaminating)(flavin-containing) (EC 1.4.3.4, 1.4.3.9), encoded by NOEMGP_16525 or NOEMGP_16685.
- H2O + O2 + Citalopram → H2O2 + Citalopram aldehyde + (CH3)2NH in the cytosol. Citalopram:oxygen oxidoreductase(deaminating)(flavin-containing) (EC 1.4.3.4, 1.4.3.9), encoded by NOEMGP_16525 or NOEMGP_16685.
- H2O + O2 + Demethylcitalopram → H2O2 + Methanamine + Citalopram aldehyde in the cytosol. Demethylcitalopram:oxygen oxidoreductase(deaminating)(flavin-containing) (EC 1.4.3.4, 1.4.3.9), encoded by NOEMGP_16525 or NOEMGP_16685.
- NAD + trans-3-Chloro-2-propene-1-ol ⇌ H+ + NADH + 3-Chloroallyl aldehyde in the cytosol. trans-3-Chloro-2-propene-1-ol:NAD+ oxidoreductase (EC 1.1.1.1), encoded by NOEMGP_11310 or NOEMGP_12045 or NOEMGP_12995.
- NAD + cis-3-Chloro-2-propene-1-ol ⇌ H+ + NADH + cis-3-Chloroallyl aldehyde in the cytosol. cis-3-Chloro-2-propene-1-ol:NAD+ oxidoreductase (EC 1.1.1.1), encoded by NOEMGP_11310 or NOEMGP_12045 or NOEMGP_12995.

Genes: NOEMGP_11310, NOEMGP_12045, NOEMGP_12995, NOEMGP_01005, NOEMGP_01010, NOEMGP_06640, NOEMGP_16525, NOEMGP_16685, NOEMGP_14250, NOEMGP_14885

Subsystem: noradrenaline and adrenaline degradation